One subsystem of 28188.12 (emmamglass/ProbioticsAndWomensHealth), a genome-scale metabolic model of Capnocytophaga canimorsus: 11 reactions and 11 genes.
The model file names no subsystems; reactions are grouped by the subsystem or pathway that their identifiers have in BiGG, VMH, KEGG or MetaCyc, so a group may be only a fragment of its pathway.
Gene identifiers with a prefix, such as ccm:Ccan_07910, appear to be sequence matches in KEGG and can belong to other species.

- Ribose 1-phosphate <=> alpha-D-Ribose 5-phosphate in the cytosol. Phosphoglucomutase (EC 5.4.2.2, 5.4.2.7), encoded by ccm:Ccan_07910 or salx:SALLE_v1c03860.
- alpha-D-Ribose 5-phosphate + D-Xylulose5-phosphate <=> Sedoheptulose7-phosphate + Glyceraldehyde3-phosphate in the cytosol. Transketolase (EC 2.2.1.1), encoded by ccm:Ccan_13340 or ccyn:CGC48_00135.
- D-Xylulose5-phosphate + D-Erythrose4-phosphate <=> Glyceraldehyde3-phosphate + 6-O-phosphonato-beta-D-fructofuranose in the cytosol. D-Fructose 6-phosphate:D-glyceraldehyde-3-phosphate glycolaldehyde transferase (EC 2.2.1.1), encoded by ccm:Ccan_13340 or ccyn:CGC48_00135.
- deoxyribose-5-phosphate <=> Acetaldehyde + Glyceraldehyde3-phosphate in the cytosol. 2-Deoxy-D-Ribose-5-Phosphate Acetaldehyde-Lyase (D-Glyceraldehyde-3-Phosphate-Forming) (EC 4.1.2.4), encoded by ccm:Ccan_11140.
- Glyceraldehyde3-phosphate + Sedoheptulose7-phosphate <=> D-fructose-6-phosphate + D-Erythrose4-phosphate in the cytosol. Transaldolase (EC 2.2.1.2), encoded by ccm:Ccan_05730.
- Gluconolactone + H2O <=> GLCN + H+ in the cytosol. D-Glucono-1,5-lactone lactonohydrolase (EC 3.1.1.17), encoded by psl:Psta_4204.
- D-Ribose + ATP <=> ADP + H+ + ribose-5-phosphate in the cytosol. Ribokinase (EC 2.7.1.15), encoded by mbj:KQ51_01759.
- ribose-5-phosphate + ATP <=> AMP + H+ + PRPP in the cytosol. 5-phosphoribose pyrophosphorylase (EC 2.7.6.1), encoded by ccm:Ccan_15120.
- ribose-5-phosphate <=> D-Ribulose5-phosphate in the cytosol. 5-phosphoribose isomerase (EC 5.3.1.6), encoded by ccm:Ccan_00350.
- D-Ribulose5-phosphate <=> D-Xylulose5-phosphate in the cytosol. Erythrose-4-Phosphate Epimerase (EC 5.1.3.1), encoded by ccm:Ccan_11250.
- ADP + H+ + deoxyribose-5-phosphate <=> Thyminose + ATP in the cytosol. Deoxyribokinase (EC 2.7.1.15), encoded by mbj:KQ51_01759.

Genes: ccm:Ccan_11250, ccm:Ccan_15120, ccm:Ccan_13340, ccyn:CGC48_00135, ccm:Ccan_07910, salx:SALLE_v1c03860, ccm:Ccan_00350, ccm:Ccan_11140, psl:Psta_4204, ccm:Ccan_05730, mbj:KQ51_01759

Subsystem: Pentose phosphate pathway